1249615.4 (emmamglass/PATHGENN): Riboflavin metabolism
Organism: Mycobacterium tuberculosis K
8 reactions and 9 genes.
The model file names no subsystems; reactions are grouped by the subsystem or pathway that their identifiers have in BiGG, VMH, KEGG or MetaCyc, so a group may be only a fragment of its pathway.
Identifiers like sco:SCO6058 are KEGG genes, often of other species, which seem to stand in for this genome's matching genes.

reaction | equation | compartment | EC | gene rule | PMID
5-Amino-6-(5-Phosphoribitylamino)Uracil:Nadp+ 1'-Oxidoreductase | 5-Amino-6--5-phosphoribitylaminouracil + NADP <=> 5-Amino-6--5-phosphoribosylaminouracil + NADPH + H+ | cytosol | 1.1.1.193 | sco:SCO6058 or mtu:Rv1409 | -
3,4-Dihydroxy-2-butanone 4-phosphate synthase | D-Ribulose5-phosphate => 3-4-dihydroxy-2-butanone4-phosphate + Formate + H+ | cytosol | 4.1.99.12 | mtu:Rv1415 or mtu:Rv1940 | -
5-amino-6-(D-ribitylamino)uracil butanedionetransferase | 4--1-D-Ribitylamino-5-aminouracil + 3-4-dihydroxy-2-butanone4-phosphate => 6-7-Dimethyl-8--1-D-ribityllumazine + 2 H2O + Phosphate + H+ | cytosol | 2.5.1.78 | mtu:Rv1416 | -
6,7-Dimethyl-8-(1-D-ribityl)lumazine:6,7-dimethyl-8-(1-D-ribityl) | H+ + 2 6-7-Dimethyl-8--1-D-ribityllumazine => Riboflavin + 4--1-D-Ribitylamino-5-aminouracil | cytosol | 2.5.1.9 | mtu:Rv1412 | -
ATP:riboflavin 5'-phosphotransferase | Riboflavin + ATP <=> FMN + ADP | cytosol | 2.7.1.26 | sbr:SY1_23010 or mte:CCDC5079_2555 | -
ATP:FMN adenylyltransferase | ATP + FMN => PPi + FAD | cytosol | 2.7.7.2 | sbr:SY1_23010 or mig:Metig_0700 or mte:CCDC5079_2555 | -
GTP 7,8-8,9-dihydrolase (diphosphate-forming) | 3 H2O + GTP => 2,5-Diamino-6-(5'-phosphoribosylamino)-4-pyrimidineone + PPi + Formate + 3 H+ | cytosol | 3.5.4.25 | mtu:Rv1415 or mtu:Rv1940 | -
2,5-Diamino-6-hydroxy-4-(5-phosphoribosylamino)-pyrimidine 2-aminohydrolase | H2O + H+ + 2,5-Diamino-6-(5'-phosphoribosylamino)-4-pyrimidineone => NH3 + 5-Amino-6--5-phosphoribosylaminouracil | cytosol | 3.5.4.26 | mtu:Rv1409 | -

Genes: sco:SCO6058, mtu:Rv1409, mtu:Rv1415, mtu:Rv1940, sbr:SY1_23010, mte:CCDC5079_2555, mig:Metig_0700, mtu:Rv1416, mtu:Rv1412